Transport, extracellular in Streptococcus agalactiae BSU174 (part 3 of 3)
Subsystem of AGORA2 Streptococcus agalactiae BSU174, a genome-scale metabolic model of Streptococcus agalactiae BSU174, version 2.01. It holds 467 reactions and 124 genes.

306. Sodium Proton Antiporter (H:Na Is 1:1) (NAt3_1)
   H+ [extracellular space] + Sodium [cytosol] <-> H+ [cytosol] + Sodium [extracellular space]
   Genes: SAG0107_RS110705 or (unknown gene and SAG0107_RS110705)
   MetaNetX MNXR101803

307. Transport of Ammonium ion (NH4tb), EC 3.2.1.18
   Ammonium [extracellular space] <-> Ammonium [cytosol]
   MetaNetX MNXR82602

308. transport of D-Glucuronate Nisoldipine (M5) Glucuronide (NSLDP_M5_GLCt)
   Nisoldipine (M5) Glucuronide [extracellular space] -> Nisoldipine (M5) Glucuronide [cytosol]
   Genes: 1105234.3.1776_58.peg

309. beta-glucuronidase reaction product export Nisoldipine (M5) (NSLDP_M5te)
   Nisoldipine (M5) [cytosol] -> Nisoldipine (M5) [extracellular space]

310. transport of D-Glucuronate Norverapamil Glucuronide (NVERP_GLCt)
   Norverapamil Glucuronide [extracellular space] -> Norverapamil Glucuronide [cytosol]
   Genes: 1105234.3.1776_58.peg

311. beta-glucuronidase reaction product export Norverapamil (NVERPte)
   Norverapamil [cytosol] -> Norverapamil [extracellular space]

312. transport of D-Glucuronate N-Hydroxylated Phenacetin Glucuronide (N_OH_PHTN_GLCt)
   N-Hydroxylated Phenacetin Glucuronide [extracellular space] -> N-Hydroxylated Phenacetin Glucuronide [cytosol]
   Genes: 1105234.3.1776_58.peg

313. beta-glucuronidase reaction product export N-Hydroxylated Phenacetin (N_OH_PHTNte)
   N-Hydroxylated Phenacetin [cytosol] -> N-Hydroxylated Phenacetin [extracellular space]

314. O2 transport in via diffusion (O2t5i)
   O2 [extracellular space] -> O2 [cytosol]

315. transport of D-Glucuronate O-Desmethylepigalantamine Glucuronide (ODSM_EGLTMN_GLCt)
   O-Desmethylepigalantamine Glucuronide [extracellular space] -> O-Desmethylepigalantamine Glucuronide [cytosol]
   Genes: 1105234.3.1776_58.peg

316. beta-glucuronidase reaction product export O-Desmethylepigalantamine (ODSM_EGLTMNte)
   O-Desmethylepigalantamine [cytosol] -> O-Desmethylepigalantamine [extracellular space]

317. transport of D-Glucuronate O-Desmethylgalantamine Glucuronide (ODSM_GLTMN_GLCt)
   O-Desmethylgalantamine Glucuronide [extracellular space] -> O-Desmethylgalantamine Glucuronide [cytosol]
   Genes: 1105234.3.1776_58.peg

318. beta-glucuronidase reaction product export O-Desmethylgalantamine (ODSM_GLTMNte)
   O-Desmethylgalantamine [cytosol] -> O-Desmethylgalantamine [extracellular space]

319. transport of D-Glucuronate Etravarine Monohydroxylated Glucuronide (M7) (OH_ETR_GLCt)
   Etravarine Monohydroxylated Glucuronide (M7) [extracellular space] -> Etravarine Monohydroxylated Glucuronide (M7) [cytosol]
   Genes: 1105234.3.1776_58.peg

320. beta-glucuronidase reaction product export Etravarine Monohydroxylated (M1  M2  M3) (OH_ETRte)
   Etravarine Monohydroxylated (M1, M2, M3) [cytosol] -> Etravarine Monohydroxylated (M1, M2, M3) [extracellular space]

321. transport of D-Glucuronate Phenobarbital O-Glucuronide (OH_PBL_GLCt)
   Phenobarbital O-Glucuronide [extracellular space] -> Phenobarbital O-Glucuronide [cytosol]
   Genes: 1105234.3.1776_58.peg

322. beta-glucuronidase reaction product export P-Hydroxyphenobarbital (OH_PBLte)
   P-Hydroxyphenobarbital [cytosol] -> P-Hydroxyphenobarbital [extracellular space]

323. L-phenylalanine reversible transport via proton symport (PHEt2r)
   H+ [extracellular space] + L-phenylalanine [extracellular space] <-> H+ [cytosol] + L-phenylalanine [cytosol]
   MetaNetX MNXR29122

324. transport of D-Glucuronate 3-(3-hydroxyphenyl)propionate glucuronide (PHPPA_GLCt)
   3-(3-Hydroxyphenyl)Propionate Glucuronide [extracellular space] -> 3-(3-Hydroxyphenyl)Propionate Glucuronide [cytosol]
   Genes: 1105234.3.1776_58.peg

325. beta-glucuronidase reaction product export 3-(3-hydroxyphenyl)propionate (PHPPAte)
   p-hydroxyphenylpropionic acid [cytosol] -> p-hydroxyphenylpropionic acid [extracellular space]

326. transport of D-Glucuronate Phenacetin Glucuronide (PHTN_GLCt)
   Phenacetin Glucuronide [extracellular space] -> Phenacetin Glucuronide [cytosol]
   Genes: 1105234.3.1776_58.peg

327. phosphate transport via ABC system (PIabc), EC 3.6.3.27
   ATP [cytosol] + H2O [cytosol] + phosphate [extracellular space] -> ADP [cytosol] + H+ [cytosol] + 2 phosphate [cytosol]
   Genes: (SAG0107_RS114175 or SAG0107_RS118695) and (SAG0107_RS118690 or SAG0107_RS114170) and (SAG0107_RS114165 or SAG0107_RS118685) and (SAG0107_RS118680 or SAG0107_RS114160 or SAG0107_RS118675)
   MetaNetX MNXR4293

328. Pantothenate transport via ECF transporter (PNTOabc)
   ATP [cytosol] + H2O [cytosol] + (R)-Pantothenate [extracellular space] -> ADP [cytosol] + H+ [cytosol] + phosphate [cytosol] + (R)-Pantothenate [cytosol]

329. transport of D-Glucuronate Probenecid Acyl Beta-D-Glucuronide (PROB_GLCt)
   Probenecid Acyl Beta-D-Glucuronide [extracellular space] -> Probenecid Acyl Beta-D-Glucuronide [cytosol]
   Genes: 1105234.3.1776_58.peg

330. beta-glucuronidase reaction product export Probenecid (PROBte)
   Probenecid [cytosol] -> Probenecid [extracellular space]

331. transport of D-Glucuronate Prontosil Glucuronide (PRONT_GLCt)
   Prontosil Glucuronide [extracellular space] -> Prontosil Glucuronide [cytosol]
   Genes: 1105234.3.1776_58.peg

332. beta-glucuronidase reaction product export Prontosil (PRONTte)
   Prontosil [cytosol] -> Prontosil [extracellular space]

333. transport of D-Glucuronate Propranolol Glucuronide (PROPL_GLCt)
   Propranolol Glucuronide [extracellular space] -> Propranolol Glucuronide [cytosol]
   Genes: 1105234.3.1776_58.peg

334. beta-glucuronidase reaction product export Propranolol (PROPLte)
   Propranolol [cytosol] -> Propranolol [extracellular space]

335. L-proline transport via ABC system (PROabc)
   ATP [cytosol] + H2O [cytosol] + L-proline [extracellular space] -> ADP [cytosol] + H+ [cytosol] + phosphate [cytosol] + L-proline [cytosol]
   Genes: SAG0107_RS118405 or SAG0107_RS0110430
   MetaNetX MNXR4453

336. transport of D-Glucuronate Paroxetine Mii Glucuronide (PRX_MII_GLCt)
   Paroxetine Mii Glucuronide [extracellular space] -> Paroxetine Mii Glucuronide [cytosol]
   Genes: 1105234.3.1776_58.peg

337. beta-glucuronidase reaction product export Paroxetine Mii (PRX_MIIte)
   Paroxetine Mii [cytosol] -> Paroxetine Mii [extracellular space]

338. transport of D-Glucuronate Paroxetine Mi Glucuronide (PRX_MI_GLCt)
   Paroxetine Mi Glucuronide [extracellular space] -> Paroxetine Mi Glucuronide [cytosol]
   Genes: 1105234.3.1776_58.peg

339. beta-glucuronidase reaction product export Paroxetine Mi (PRX_MIte)
   Paroxetine Mi [cytosol] -> Paroxetine Mi [extracellular space]

340. Putrescine-ABC transport (PTRCabc), EC 3.6.3.31
   ATP [cytosol] + H2O [cytosol] + Putrescine [extracellular space] -> ADP [cytosol] + H+ [cytosol] + phosphate [cytosol] + Putrescine [cytosol]
   Genes: SAG0107_RS117610 and unknown gene and SAG0107_RS117600 and unknown gene and SAG0107_RS117605 and SAG0107_RS117615 and unknown gene
   MetaNetX MNXR29076

341. transport of D-Glucuronate pitavastatin-glucuronide (PTVSTGLUCt)
   pitavastatin-glucuronide [extracellular space] -> pitavastatin-glucuronide [cytosol]
   Genes: 1105234.3.1776_58.peg

342. beta-glucuronidase reaction product export pitavastatin (PTVSTte)
   pitavastatin [cytosol] -> pitavastatin [extracellular space]

343. transport of D-Glucuronate pravastatin glucuronide (PVSGLUCt)
   pravastatin glucuronide [extracellular space] -> pravastatin glucuronide [cytosol]
   Genes: 1105234.3.1776_58.peg

344. beta-glucuronidase reaction product export pravastatin (PVSte)
   pravastatin [cytosol] -> pravastatin [extracellular space]

345. Ubiquinone-8 uptake via ABC transporter (Q8abc)
   ATP [cytosol] + H2O [cytosol] + Ubiquinone-8 [extracellular space] -> ADP [cytosol] + H+ [cytosol] + phosphate [cytosol] + Ubiquinone-8 [cytosol]

346. transport of D-Glucuronate Lactam N-Glucuronide Of R406 (R406_GLCt)
   Lactam N-Glucuronide Of R406 [extracellular space] -> Lactam N-Glucuronide Of R406 [cytosol]
   Genes: 1105234.3.1776_58.peg

347. beta-glucuronidase reaction product export R406 (R406te)
   R406 [cytosol] -> R406 [extracellular space]

348. transport of D-Glucuronate Glucuronide R529 (R529_GLCt)
   Glucuronide R529 [extracellular space] -> Glucuronide R529 [cytosol]
   Genes: 1105234.3.1776_58.peg

349. beta-glucuronidase reaction product export R529 (R529te)
   R529 [cytosol] -> R529 [extracellular space]

350. Transport of regorafenib-glucuronide (REGFNB_GLCt)
   regorafenib-N-ß-glucuronide [extracellular space] -> regorafenib-N-ß-glucuronide [cytosol]
   Genes: 1105234.3.1776_58.peg

351. beta-glucuronidase reaction product export regorafenib (REGFNBte)
   Regorafenib [cytosol] -> Regorafenib [extracellular space]

352. transport of D-Glucuronate Repaglinide Acyl-Beta-D-Glucuronide (REP_GLCt)
   Repaglinide Acyl-Beta-D-Glucuronide [extracellular space] -> Repaglinide Acyl-Beta-D-Glucuronide [cytosol]
   Genes: 1105234.3.1776_58.peg

353. beta-glucuronidase reaction product export Repaglinide (REPte)
   Repaglinide [cytosol] -> Repaglinide [extracellular space]

354. riboflavin transport in via proton symport reversible (RIBFLVt2r)
   H+ [extracellular space] + Riboflavin [extracellular space] <-> H+ [cytosol] + Riboflavin [cytosol]
   Genes: SAG0107_RS119890
   MetaNetX MNXR4624

355. transport of D-Glucuronate SKF 104557 Carbamyl Glucuronide (RPN_104557_CB_GLCt)
   SKF 104557 Carbamyl Glucuronide [extracellular space] -> SKF 104557 Carbamyl Glucuronide [cytosol]
   Genes: 1105234.3.1776_58.peg

356. beta-glucuronidase reaction product export SKF 104557  (N-Despropyl Ropinirole) (RPN_104557te)
   SKF 104557 (N-Despropyl Ropinirole) [cytosol] -> SKF 104557 (N-Despropyl Ropinirole) [extracellular space]

357. transport of D-Glucuronate SKF 96990 Glucuronide (RPN_96990_GLCt)
   SKF 96990 Glucuronide [extracellular space] -> SKF 96990 Glucuronide [cytosol]
   Genes: 1105234.3.1776_58.peg

358. beta-glucuronidase reaction product export SKF 96990 (RPN_96990te)
   SKF 96990 [cytosol] -> SKF 96990 [extracellular space]

359. transport of D-Glucuronate SKF 89124 Glucuronide (RPN_OH_GLCt)
   SKF 89124 Glucuronide [extracellular space] -> SKF 89124 Glucuronide [cytosol]
   Genes: 1105234.3.1776_58.peg

360. beta-glucuronidase reaction product export Hydroxy Ropinirole (RPN_OHte)
   Hydroxy Ropinirole [cytosol] -> Hydroxy Ropinirole [extracellular space]

361. transport of D-Glucuronate rosuvastatin-glucuronide (RSVGLUCt)
   rosuvastatin-glucuronide [extracellular space] -> rosuvastatin-glucuronide [cytosol]
   Genes: 1105234.3.1776_58.peg

362. beta-glucuronidase reaction product export rosuvastatin (RSVte)
   rosuvastatin [cytosol] -> rosuvastatin [extracellular space]

363. transport of D-Glucuronate R-6-Hydroxywarfarin Glucuronate (R_6OH_WARF_GLCt)
   R-6-Hydroxywarfarin Glucuronate [extracellular space] -> R-6-Hydroxywarfarin Glucuronate [cytosol]
   Genes: 1105234.3.1776_58.peg

364. beta-glucuronidase reaction product export R-6-Hydroxywarfarin (R_6OH_WARFte)
   R-6-Hydroxywarfarin [cytosol] -> R-6-Hydroxywarfarin [extracellular space]

365. transport of D-Glucuronate R-7-Hydroxy Warfarin Glucuronate (R_7OH_WARF_GLCt)
   R-7-Hydroxy Warfarin Glucuronate [extracellular space] -> R-7-Hydroxy Warfarin Glucuronate [cytosol]
   Genes: 1105234.3.1776_58.peg

366. beta-glucuronidase reaction product export R-7-Hydroxywarfarin (R_7OH_WARFte)
   R-7-Hydroxywarfarin [cytosol] -> R-7-Hydroxywarfarin [extracellular space]

367. transport of D-Glucuronate R-8-Hydroxywarfarin Glucuronate (R_8OH_WARF_GLCt)
   R-8-Hydroxywarfarin Glucuronate [extracellular space] -> R-8-Hydroxywarfarin Glucuronate [cytosol]
   Genes: 1105234.3.1776_58.peg

368. beta-glucuronidase reaction product export R-8-Hydroxywarfarin (R_8OH_WARFte)
   R-8-Hydroxywarfarin [cytosol] -> R-8-Hydroxywarfarin [extracellular space]

369. salicin transport via PEP:Pyr PTS (SALCpts)
   Phosphoenolpyruvate [cytosol] + Salicin [extracellular space] -> Pyruvate [cytosol] + Salicin 6-phosphate [cytosol]
   Genes: (SAG0107_RS112120 or SAG0107_RS111405) and (SAG0107_RS111405 or SAG0107_RS112120) and SAG0107_RS111255 and (SAG0107_RS111405 or SAG0107_RS112120) and unknown gene
   MetaNetX MNXR55898

370. D sorbitol transport via PEPPyr PTS (SBTpts)
   Phosphoenolpyruvate [cytosol] + D-glucitol [extracellular space] -> Pyruvate [cytosol] + D-Sorbitol 6-phosphate [cytosol]
   Genes: SAG0107_RS111255 and unknown genes
   MetaNetX MNXR4785

371. beta-glucuronidase reaction product export Sb-611855 (Intermediate Of M3) (SB_611855te)
   Sb-611855 (Intermediate Of M3) [cytosol] -> Sb-611855 (Intermediate Of M3) [extracellular space]

372. beta-glucuronidase reaction product export Sb_Y (Intermediate Of M4) (SB_Yte)
   Sb_Y (Intermediate Of M4) [cytosol] -> Sb_Y (Intermediate Of M4) [extracellular space]

373. transport of D-Glucuronate SCH 488128 (SCH_488128t)
   SCH 488128 [extracellular space] -> SCH 488128 [cytosol]
   Genes: 1105234.3.1776_58.peg

374. transport of D-Glucuronate SCH 57871 Glucuronide (SCH_57871_GLCt)
   SCH 57871 Glucuronide [extracellular space] -> SCH 57871 Glucuronide [cytosol]
   Genes: 1105234.3.1776_58.peg

375. beta-glucuronidase reaction product export SCH 57871 (SCH_57871te)
   SCH 57871 [cytosol] -> SCH 57871 [extracellular space]

376. L-serine reversible transport via proton symport (SERt2r)
   H+ [extracellular space] + L-serine [extracellular space] <-> H+ [cytosol] + L-serine [cytosol]
   MetaNetX MNXR104352

377. transport of D-Glucuronate Nw 1689 Acyl Glucuronide (SFND_1689_GLCt)
   Nw 1689 Acyl Glucuronide [extracellular space] -> Nw 1689 Acyl Glucuronide [cytosol]
   Genes: 1105234.3.1776_58.peg

378. beta-glucuronidase reaction product export Nw 1689 (N-Dealkylated Safinamide) (SFND_1689te)
   Nw 1689 (N-Dealkylated Safinamide) [cytosol] -> Nw 1689 (N-Dealkylated Safinamide) [extracellular space]

379. transport of D-Glucuronate Sulfathiazole Glucuronide (SFTZ_GLCt)
   Sulfathiazole Glucuronide [extracellular space] -> Sulfathiazole Glucuronide [cytosol]
   Genes: 1105234.3.1776_58.peg

380. beta-glucuronidase reaction product export Sulfathiazole (SFTZte)
   Sulfathiazole [cytosol] -> Sulfathiazole [extracellular space]

381. transport of D-Glucuronate simvastatin-acyl-glucuronide (SIMVGLUCt)
   simvastatin-acyl-glucuronide [extracellular space] -> simvastatin-acyl-glucuronide [cytosol]
   Genes: 1105234.3.1776_58.peg

382. transport of D-Glucuronate 2-Sulfamoylacetylphenol Glucuronide (SMAP_GLCt)
   2-Sulfamoylacetylphenol Glucuronide [extracellular space] -> 2-Sulfamoylacetylphenol Glucuronide [cytosol]
   Genes: 1105234.3.1776_58.peg

383. beta-glucuronidase reaction product export 2-Sulfamoylacetylphenol (SMAPte)
   2-Sulfamoylacetylphenol [cytosol] -> 2-Sulfamoylacetylphenol [extracellular space]

384. beta-glucuronidase reaction product export simvastatin dihydroxy acid form (SMVACIDte)
   simvastatin dihydroxy acid form [cytosol] -> simvastatin dihydroxy acid form [extracellular space]

385. transport of D-Glucuronate SN38 glucuronide (SN38Gt)
   SN38 glucuronide [extracellular space] -> SN38 glucuronide [cytosol]
   Genes: 1105234.3.1776_58.peg

386. beta-glucuronidase reaction product export SN-38 (active metabolite of irinotecan) (SN38te)
   SN-38 [cytosol] -> SN-38 [extracellular space]

387. sulfate transport in via proton symport (SO4t2)
   H+ [extracellular space] + sulfate [extracellular space] <-> H+ [cytosol] + sulfate [cytosol]
   MetaNetX MNXR4870

388. spermidine transport via ABC system (SPMDabc), EC 3.6.3.31
   ATP [cytosol] + H2O [cytosol] + Spermidine [extracellular space] -> ADP [cytosol] + H+ [cytosol] + phosphate [cytosol] + Spermidine [cytosol]
   Genes: unknown gene and SAG0107_RS117610 and unknown genes and SAG0107_RS117600 and SAG0107_RS117605 and SAG0107_RS117615
   MetaNetX MNXR29075

389. transport of D-Glucuronate Sulfinpyrazone Glucuronide (SPZ_GLCt)
   Sulfinpyrazone Glucuronide [extracellular space] -> Sulfinpyrazone Glucuronide [cytosol]
   Genes: 1105234.3.1776_58.peg

390. transport of D-Glucuronate Sulfinpyrazone Sulfone Glucuronide (SPZ_SFN_GLCt)
   Sulfinpyrazone Sulfone Glucuronide [extracellular space] -> Sulfinpyrazone Sulfone Glucuronide [cytosol]
   Genes: 1105234.3.1776_58.peg

391. beta-glucuronidase reaction product export Sulfinpyrazone Sulfone (SPZ_SFNte)
   Sulfinpyrazone Sulfone [cytosol] -> Sulfinpyrazone Sulfone [extracellular space]

392. beta-glucuronidase reaction product export Sulfinpyrazone (SPZte)
   Sulfinpyrazone [cytosol] -> Sulfinpyrazone [extracellular space]

393. transport of D-Glucuronate Sitagliptin M3 (Ether Glucuronide Conjugate Of A Hydroxylated Derivative) (STG_M3t)
   Sitagliptin M3 (Ether Glucuronide Conjugate Of A Hydroxylated Derivative) [extracellular space] -> Sitagliptin M3 (Ether Glucuronide Conjugate Of A Hydroxylated Derivative) [cytosol]
   Genes: 1105234.3.1776_58.peg

394. transport of D-Glucuronate Sitagliptin M4 (N-Carbomyl Glucuronide Conjugate) (STG_M4t)
   Sitagliptin M4 (N-Carbomyl Glucuronide Conjugate) [extracellular space] -> Sitagliptin M4 (N-Carbomyl Glucuronide Conjugate) [cytosol]
   Genes: 1105234.3.1776_58.peg

395. beta-glucuronidase reaction product export Sitagliptin (STGte)
   Sitagliptin [cytosol] -> Sitagliptin [extracellular space]

396. Succinate transport via diffusion (SUCCt)
   Succinate [cytosol] <-> Succinate [extracellular space]

397. sucrose transport via PEP:Pyr PTS (SUCpts), EC 2.7.1.69
   Phosphoenolpyruvate [cytosol] + Sucrose [extracellular space] -> Pyruvate [cytosol] + Sucrose 6-phosphate [cytosol]
   Genes: unknown gene and SAG0107_RS113090 and SAG0107_RS111255 and SAG0107_RS113090
   MetaNetX MNXR4963

398. transport of D-Glucuronate S-4-Hydroxywarfarin Glucuronate (S_4OH_WARF_GLCt)
   S-4-Hydroxywarfarin Glucuronate [extracellular space] -> S-4-Hydroxywarfarin Glucuronate [cytosol]
   Genes: 1105234.3.1776_58.peg

399. beta-glucuronidase reaction product export S-4-Hydroxywarfarin (S_4OH_WARFte)
   S-4-Hydroxywarfarin [cytosol] -> S-4-Hydroxywarfarin [extracellular space]

400. transport of D-Glucuronate S-6-Hydroxywarfarin Glucuronate (S_6OH_WARF_GLCt)
   S-6-Hydroxywarfarin Glucuronate [extracellular space] -> S-6-Hydroxywarfarin Glucuronate [cytosol]
   Genes: 1105234.3.1776_58.peg

401. beta-glucuronidase reaction product export S-6-Hydroxywarfarin (S_6OH_WARFte)
   S-6-Hydroxywarfarin [cytosol] -> S-6-Hydroxywarfarin [extracellular space]

402. transport of D-Glucuronate N-(2-Methyl-3-Chlorophenyl)-Anthranilic Acid (TATt)
   N-(2-Methyl-3-Chlorophenyl)-Anthranilic Acid [extracellular space] -> N-(2-Methyl-3-Chlorophenyl)-Anthranilic Acid [cytosol]
   Genes: 1105234.3.1776_58.peg

403. transport of D-Glucuronate Troglitazone Glucuronide (TGZ_GLCt)
   Troglitazone Glucuronide [extracellular space] -> Troglitazone Glucuronide [cytosol]
   Genes: 1105234.3.1776_58.peg

404. beta-glucuronidase reaction product export Troglitazone (TGZte)
   Troglitazone [cytosol] -> Troglitazone [extracellular space]

405. thiamine transport via ABC system (THMabc)
   ATP [cytosol] + H2O [cytosol] + Thiamin [extracellular space] -> ADP [cytosol] + H+ [cytosol] + phosphate [cytosol] + Thiamin [cytosol]
   Genes: 1105234.3.1895.peg
   MetaNetX MNXR5051

406. L-threonine reversible transport via proton symport (THRt2r)
   H+ [extracellular space] + L-threonine [extracellular space] <-> H+ [cytosol] + L-threonine [cytosol]
   MetaNetX MNXR5067

407. beta-glucuronidase reaction product export thiomethyl-sulphoxide-conjugate-acetaminophen (THSACMPte)
   thiomethyl-sulphoxide-conjugate-acetaminophen [cytosol] -> thiomethyl-sulphoxide-conjugate-acetaminophen [extracellular space]

408. beta-glucuronidase reaction product export Tolfenamic Acid 1A (TLF_A_1Ate)
   Tolfenamic Acid 1A [cytosol] -> Tolfenamic Acid 1A [extracellular space]

409. beta-glucuronidase reaction product export Tolfenamic Acid 1B (TLF_A_1Bte)
   Tolfenamic Acid 1B [cytosol] -> Tolfenamic Acid 1B [extracellular space]

410. beta-glucuronidase reaction product export Tolfenamic Acid 1X (TLF_A_1Xte)
   Tolfenamic Acid 1X [cytosol] -> Tolfenamic Acid 1X [extracellular space]

411. beta-glucuronidase reaction product export Tolfenamic Acid 2A (TLF_A_2Ate)
   Tolfenamic Acid 2A [cytosol] -> Tolfenamic Acid 2A [extracellular space]

412. beta-glucuronidase reaction product export Tolfenamic Acid 2 (TLF_A_2te)
   Tolfenamic Acid 2 [cytosol] -> Tolfenamic Acid 2 [extracellular space]

413. beta-glucuronidase reaction product export Tolfenamic Acid 3 (TLF_A_3te)
   Tolfenamic Acid 3 [cytosol] -> Tolfenamic Acid 3 [extracellular space]

414. beta-glucuronidase reaction product export Tolfenamic Acid 4 (TLF_A_4te)
   Tolfenamic Acid 4 [cytosol] -> Tolfenamic Acid 4 [extracellular space]

415. transport of D-Glucuronate N-(2-Hydroxymethyl-3-Chlorophenyl)-Anthranilic Acid (TLF_A_M1t)
   N-(2-Hydroxymethyl-3-Chlorophenyl)-Anthranilic Acid [extracellular space] -> N-(2-Hydroxymethyl-3-Chlorophenyl)-Anthranilic Acid [cytosol]
   Genes: 1105234.3.1776_58.peg

416. transport of D-Glucuronate N-(2-Hydroxymethyl-3-Chloro-4-Hydroxyphenyl)-Anthranilic Acid (TLF_A_M2t)
   N-(2-Hydroxymethyl-3-Chloro-4-Hydroxyphenyl)-Anthranilic Acid [extracellular space] -> N-(2-Hydroxymethyl-3-Chloro-4-Hydroxyphenyl)-Anthranilic Acid [cytosol]
   Genes: 1105234.3.1776_58.peg

417. transport of D-Glucuronate N-(2-Formyl-3-Chlorophenyl) Anthranilic Acid (TLF_A_M3t)
   N-(2-Formyl-3-Chlorophenyl) Anthranilic Acid [extracellular space] -> N-(2-Formyl-3-Chlorophenyl) Anthranilic Acid [cytosol]
   Genes: 1105234.3.1776_58.peg

418. transport of D-Glucuronate Tolfenamic Acid M4A (TLF_A_M4At)
   Tolfenamic Acid M4A [extracellular space] -> Tolfenamic Acid M4A [cytosol]
   Genes: 1105234.3.1776_58.peg

419. transport of D-Glucuronate N-(2-Methyl-3- Chloro-4-Hydroxyphenyl)-Anthranilic Acid (TLF_A_M4t)
   N-(2-Methyl-3- Chloro-4-Hydroxyphenyl)-Anthranilic Acid [extracellular space] -> N-(2-Methyl-3- Chloro-4-Hydroxyphenyl)-Anthranilic Acid [cytosol]
   Genes: 1105234.3.1776_58.peg

420. transport of D-Glucuronate Tolfenamic Acid M5A (TLF_A_M5At)
   Tolfenamic Acid M5A [extracellular space] -> Tolfenamic Acid M5A [cytosol]
   Genes: 1105234.3.1776_58.peg

421. transport of D-Glucuronate Tolfenamic Acid M5B (TLF_A_M5Bt)
   Tolfenamic Acid M5B [extracellular space] -> Tolfenamic Acid M5B [cytosol]
   Genes: 1105234.3.1776_58.peg

422. transport of D-Glucuronate N-(2-Carboxy-3-Chlorophenyl)-Anthranilic Acid (TLF_A_M6t)
   N-(2-Carboxy-3-Chlorophenyl)-Anthranilic Acid [extracellular space] -> N-(2-Carboxy-3-Chlorophenyl)-Anthranilic Acid [cytosol]
   Genes: 1105234.3.1776_58.peg

423. transport of D-Glucuronate N-(2-Methyl-3-Chloro-4-Metoxyphenyl)-Anthranilic Acid (TLF_A_M9t)
   N-(2-Methyl-3-Chloro-4-Metoxyphenyl)-Anthranilic Acid [extracellular space] -> N-(2-Methyl-3-Chloro-4-Metoxyphenyl)-Anthranilic Acid [cytosol]
   Genes: 1105234.3.1776_58.peg

424. beta-glucuronidase reaction product export Tolfenamic Acid (TLF_Ate)
   Tolfenamic Acid [cytosol] -> Tolfenamic Acid [extracellular space]

425. transport of D-Glucuronate Telmisartan Glucuronide (TLMS_GLCt)
   Telmisartan Glucuronide [extracellular space] -> Telmisartan Glucuronide [cytosol]
   Genes: 1105234.3.1776_58.peg

426. beta-glucuronidase reaction product export Telmisartan (TLMSte)
   Telmisartan [cytosol] -> Telmisartan [extracellular space]

427. beta-glucuronidase reaction product export thiomethyl-conjugate-acetaminophen (TMACMPte)
   thiomethyl-conjugate-acetaminophen [cytosol] -> thiomethyl-conjugate-acetaminophen [extracellular space]

428. transport of D-Glucuronate Tolcapone N-Acetyl Amino Glucuronide (TOLCP_AC_GLCt)
   Tolcapone N-Acetyl Amino Glucuronide [extracellular space] -> Tolcapone N-Acetyl Amino Glucuronide [cytosol]
   Genes: 1105234.3.1776_58.peg

429. beta-glucuronidase reaction product export Tolcapone N-Acetyl Amino Metabolite (TOLCP_ACte)
   Tolcapone N-Acetyl Amino Metabolite [cytosol] -> Tolcapone N-Acetyl Amino Metabolite [extracellular space]

430. transport of D-Glucuronate Tolcapone Amine Glucuronide (TOLCP_AM_GLCt)
   Tolcapone Amine Glucuronide [extracellular space] -> Tolcapone Amine Glucuronide [cytosol]
   Genes: 1105234.3.1776_58.peg

431. beta-glucuronidase reaction product export Tolcapone Amine Derivative (TOLCP_AMte)
   Tolcapone Amine Derivative [cytosol] -> Tolcapone Amine Derivative [extracellular space]

432. transport of D-Glucuronate Tolcapone 3-Beta-D-Glucuronide (TOLCP_GLCt)
   Tolcapone 3-Beta-D-Glucuronide [extracellular space] -> Tolcapone 3-Beta-D-Glucuronide [cytosol]
   Genes: 1105234.3.1776_58.peg

433. beta-glucuronidase reaction product export Tolcapone?è (TOLCPte)
   Tolcapone [cytosol] -> Tolcapone [extracellular space]

434. beta-glucuronidase reaction product export Tempol Hydroxylamine (TPNOHte)
   Tempol Hydroxylamine [cytosol] -> Tempol Hydroxylamine [extracellular space]

435. transport of D-Glucuronate Tempol 1-O-Glucuronide And 4-O-Glucoside (TPNO_1GLC_4Gt)
   Tempol 1-O-Glucuronide And 4-O-Glucoside [extracellular space] -> Tempol 1-O-Glucuronide And 4-O-Glucoside [cytosol]
   Genes: 1105234.3.1776_58.peg

436. transport of D-Glucuronate Tempol 4-O-Glucuronide (TPNO_4GLCt)
   Tempol 4-O-Glucuronide [extracellular space] -> Tempol 4-O-Glucuronide [cytosol]
   Genes: 1105234.3.1776_58.peg

437. beta-glucuronidase reaction product export Tempol 4-O-Glucoside (TPNO_4Gte)
   Tempol 4-O-Glucoside [cytosol] -> Tempol 4-O-Glucoside [extracellular space]

438. trehalose transport via PEP:Pyr PTS (TREpts), EC 2.7.1.69
   Phosphoenolpyruvate [cytosol] + Trehalose [extracellular space] -> Pyruvate [cytosol] + alpha,alpha-Trehalose 6-phosphate [cytosol]
   Genes: SAG0107_RS116340 and SAG0107_RS111255 and SAG0107_RS116340 and unknown gene
   MetaNetX MNXR5126

439. L-tryptophan reversible transport via proton symport (TRPt2r)
   H+ [extracellular space] + L-tryptophan [extracellular space] <-> H+ [cytosol] + L-tryptophan [cytosol]
   MetaNetX MNXR5145

440. transport of D-Glucuronate thiomethyl-sulphoxide-acetaminophen-glucuronide (TSACMGLUCt)
   thiomethyl-sulphoxide-acetaminophen-glucuronide [extracellular space] -> thiomethyl-sulphoxide-acetaminophen-glucuronide [cytosol]
   Genes: 1105234.3.1776_58.peg

441. L-tyrosine reversible transport via proton symport (TYRt2r)
   H+ [extracellular space] + L-tyrosine [extracellular space] <-> H+ [cytosol] + L-tyrosine [cytosol]
   MetaNetX MNXR5180

442. uracil transport in via proton symport (URAt2)
   H+ [extracellular space] + uracil [extracellular space] -> H+ [cytosol] + uracil [cytosol]
   Genes: SAG0107_RS114625 or WP_000174081.1

443. L-valine transport via ABC system (VALabc)
   ATP [cytosol] + H2O [cytosol] + L-valine [extracellular space] -> ADP [cytosol] + H+ [cytosol] + phosphate [cytosol] + L-valine [cytosol]
   Genes: 1105234.3.1633_22.peg or 1105234.3.1634_23.peg or 1105234.3.1635_26.peg or 1105234.3.1636_25.peg or 1105234.3.1637_24.peg
   MetaNetX MNXR5322

444. L-Valine Transport via Diffusion (Extracellular to Cytosol) (VALtec)
   L-valine [extracellular space] <-> L-valine [cytosol]
   Genes: 1105234.3.1019_29.peg
   MetaNetX MNXR105190

445. L valine transport in via proton symport (VALt2)
   H+ [extracellular space] + L-valine [extracellular space] -> H+ [cytosol] + L-valine [cytosol]
   Genes: SAG0107_RS119125 or SAG0107_RS112840

446. L-Valine Transport in via Sodium Symport (VALt4)
   Sodium [extracellular space] + L-valine [extracellular space] -> Sodium [cytosol] + L-valine [cytosol]
   Genes: 1105234.3.1582_27.peg
   MetaNetX MNXR105189

447. xanthine transport in via proton symport (XANt2)
   H+ [extracellular space] + Xanthine [extracellular space] -> H+ [cytosol] + Xanthine [cytosol]
   Genes: 1105234.3.605.peg

448. Transport of estriol-16-glucuronide (estriolup)
   16-Glucuronide-estriol [extracellular space] -> 16-Glucuronide-estriol [cytosol]
   Genes: 1105234.3.1776_58.peg

449. Major Facilitator(MFS) TCDB:2.A.1.14.6 (r2137)
   Chloride [extracellular space] <-> Chloride [cytosol]
   Genes: SAG0107_RS114440 or SAG0107_RS115585
   MetaNetX MNXR1218

450. Transport of 1,4-Dihydroxy-2-naphthoate, hypothetical reaction (tDHNA)
   1,4-Dihydroxy-2-naphthoate [extracellular space] <-> 1,4-Dihydroxy-2-naphthoate [cytosol]

451. cadmium transport out via antiport, reversible (CD2t6r)
   Cadmium [cytosol] + H+ [extracellular space] + potassium [extracellular space] <-> Cadmium [extracellular space] + H+ [cytosol] + potassium [cytosol]
   Genes: SAG0107_RS114385
   MetaNetX MNXR79902

452. potassium transport via uniport reversible (facilitated diffusion) (Kt1r)
   potassium [extracellular space] <-> potassium [cytosol]
   MetaNetX MNXR3189

453. potassium proton antiporter irreversible (Kt3)
   H+ [extracellular space] + potassium [cytosol] -> H+ [cytosol] + potassium [extracellular space]
   Genes: (SAG0107_RS112810 or SAG0107_RS112625) or (SAG0107_RS112620 or SAG0107_RS112815)

454. Zinc transport out via antiport (ZN2t4)
   H+ [extracellular space] + potassium [extracellular space] + Zinc [cytosol] <-> H+ [cytosol] + potassium [cytosol] + Zinc [extracellular space]
   Genes: SAG0107_RS114385
   MetaNetX MNXR27629

455. zinc transport via ABC system (ZNabc), EC 3.6.3.5
   ATP [cytosol] + H2O [cytosol] + Zinc [extracellular space] -> ADP [cytosol] + H+ [cytosol] + phosphate [cytosol] + Zinc [cytosol]
   Genes: SAG0107_RS116175 and SAG0107_RS116180 and unknown gene
   MetaNetX MNXR5385

456. Copper transport via ABC system (Cuabc), EC 3.6.3.4
   ATP [cytosol] + Cu2+ [extracellular space] + H2O [cytosol] -> ADP [cytosol] + Cu2+ [cytosol] + H+ [cytosol] + phosphate [cytosol]
   Genes: SAG0107_RS116685
   MetaNetX MNXR19990

457. Copper export via ATPase (Cut1), EC 3.6.3, 3.6.3.4
   ATP [cytosol] + Cu2+ [cytosol] + H2O [cytosol] -> ADP [cytosol] + Cu2+ [extracellular space] + H+ [cytosol] + phosphate [cytosol]
   Genes: SAG0107_RS116685
   MetaNetX MNXR19990

458. transport of D-Glucuronate Hesperetin 3-O-Glucuronide (Aglycone Of Hesperidin) (HST_3_GLCt)
   Hesperetin 3-O-Glucuronide (Aglycone Of Hesperidin) [extracellular space] -> Hesperetin 3-O-Glucuronide (Aglycone Of Hesperidin) [cytosol]
   Genes: 1105234.3.1776_58.peg

459. beta-glucuronidase reaction product export Hesperetin 3-O-Glucuronide (Aglycone Of Hesperidin) (HST_3_GLCte)
   Hesperetin 3-O-Glucuronide (Aglycone Of Hesperidin) [cytosol] -> Hesperetin 3-O-Glucuronide (Aglycone Of Hesperidin) [extracellular space]

460. transport of D-Glucuronate Hesperetin 7-O-Glucuronide (Aglycone Of Hesperidin) (HST_7_GLCt)
   Hesperetin 7-O-Glucuronide (Aglycone Of Hesperidin) [extracellular space] -> Hesperetin 7-O-Glucuronide (Aglycone Of Hesperidin) [cytosol]
   Genes: 1105234.3.1776_58.peg

461. beta-glucuronidase reaction product export Hesperetin 7-O-Glucuronide (Aglycone Of Hesperidin) (HST_7_GLCte)
   Hesperetin 7-O-Glucuronide (Aglycone Of Hesperidin) [cytosol] -> Hesperetin 7-O-Glucuronide (Aglycone Of Hesperidin) [extracellular space]

462. magnesium transport via ABC system (MG2abc), EC 3.6.3.2
   ATP [cytosol] + H2O [cytosol] + magnesium [extracellular space] -> ADP [cytosol] + H+ [cytosol] + magnesium [cytosol] + phosphate [cytosol]
   MetaNetX MNXR3513

463. magnesium transport in/out via permease (no H+) (MGt5)
   magnesium [cytosol] <-> magnesium [extracellular space]
   Genes: (QOR44_RS04195 or WP_000812121.1) or (SAG0107_RS111000 or SAG0107_RS113160 or SAG0107_RS116035)
   MetaNetX MNXR3516

464. D-ribose transport out via ABC system (RIBABCte)
   ATP [cytosol] + H2O [cytosol] + D-ribose [cytosol] -> ADP [cytosol] + H+ [cytosol] + phosphate [cytosol] + D-ribose [extracellular space]
   Genes: SAG0107_RS120370 and SAG0107_RS120380 and SAG0107_RS120375 and SAG0107_RS120365
   MetaNetX MNXR69860

465. D-ribose transport via ABC system (RIBabc), EC 3.6.3.17
   ATP [cytosol] + H2O [cytosol] + D-ribose [extracellular space] -> ADP [cytosol] + H+ [cytosol] + phosphate [cytosol] + D-ribose [cytosol]
   Genes: SAG0107_RS120365 and SAG0107_RS120375 and SAG0107_RS120380 and SAG0107_RS120370
   MetaNetX MNXR69860

466. transport of D-Glucuronate N-(2-Methyl-3-Chloro-5-Hydroxyphenyl)-Anthranilic Acid (TLF_A_M5t)
   N-(2-Methyl-3-Chloro-5-Hydroxyphenyl)-Anthranilic Acid [extracellular space] -> N-(2-Methyl-3-Chloro-5-Hydroxyphenyl)-Anthranilic Acid [cytosol]
   Genes: 1105234.3.1776_58.peg

467. beta-glucuronidase reaction product export N-(2-Methyl-3-Chloro-5-Hydroxyphenyl)-Anthranilic Acid (TLF_A_M5te)
   N-(2-Methyl-3-Chloro-5-Hydroxyphenyl)-Anthranilic Acid [cytosol] -> N-(2-Methyl-3-Chloro-5-Hydroxyphenyl)-Anthranilic Acid [extracellular space]